One subsystem of PJ (cumbof/muODE), a genome-scale metabolic model of an organism or community that the file does not name: 4 reactions and 1 gene.

1. Succinate-semialdehyde:NAD+ oxidoreductase, EC 1.2.1.16
   H2O + NAD + 4-Oxobutanoate -> 2 H+ + NADH + Succinate  (cytosol)
   Genes: CP102285_1_1276
   KEGG R00713; MetaNetX MNXR104540

2. Succinate-semialdehyde:NADP+ oxidoreductase, EC 1.2.1.16
   H2O + NADP + 4-Oxobutanoate -> 2 H+ + NADPH + Succinate  (cytosol)
   Genes: CP102285_1_1276
   KEGG R00714; MetaNetX MNXR104541

3. 4-hydroxybutanoate:NADP+ oxidoreductase, EC 1.2.1.16
   H+ + NADPH + 4-Oxobutanoate -> NADP + 4-Hydroxybutanoate  (cytosol)
   Genes: CP102285_1_1276

4. 4-Hydroxybutanoate:NAD+ oxidoreductase, EC 1.2.1.16
   H+ + NADH + 4-Oxobutanoate <-> NAD + 4-Hydroxybutanoate  (cytosol)
   Genes: CP102285_1_1276

Subsystem: 4-aminobutanoate degradation III